One subsystem of Borkfalkia_sp904373255_corn_gapFilled_adapted (ParkinsonLab/Chicken_microbiome), a genome-scale metabolic model of an organism or community that the file does not name: 7 reactions and 2 genes.

- 2 Pyruvate + H+ => CO2 + ALCTT in the cytosol. pyruvate:pyruvate acetaldehydetransferase (decarboxylating) (EC 2.2.1.6, 4.1.3.18), encoded by k141_385_2847_4424 or k141_97_2370_754.
- ALCTT + TPP <=> Pyruvate + 2-Hydroxyethyl-ThPP in the cytosol. 2-Acetolactate pyruvate-lyase (carboxylating) (EC 2.2.1.6, 4.1.3.18), encoded by k141_385_2847_4424 or k141_97_2370_754.
- Pyruvate + H+ + TPP => CO2 + 2-Hydroxyethyl-ThPP in the cytosol. pyruvate:thiamin diphosphate acetaldehydetransferase (decarboxylating) (EC 2.2.1.6, 4.1.3.18), encoded by k141_385_2847_4424 or k141_97_2370_754.
- 2-Hydroxyethyl-ThPP + 2-Oxobutyrate <=> TPP + 2-Aceto-2-hydroxybutanoate in the cytosol. (S)-2-Aceto-2-hydroxybutanoate pyruvate-lyase (carboxylating) (EC 2.2.1.6, 4.1.3.18), encoded by k141_385_2847_4424 or k141_97_2370_754.
- TPP + (2S)-2-hydroxy-2-methyl-3-oxobutanoate <=> Pyruvate + 2-Hydroxyethyl-ThPP in the cytosol. (S)-2-Acetolactate pyruvate-lyase (carboxylating) (EC 2.2.1.6, 4.1.3.18), encoded by k141_385_2847_4424 or k141_97_2370_754.
- Pyruvate + H+ + 2-Oxobutyrate => CO2 + 2-Aceto-2-hydroxybutanoate in the cytosol. pyruvate:2-oxobutanoate acetaldehydetransferase (decarboxylating) (EC 2.2.1.6, 4.1.3.18), encoded by k141_385_2847_4424 or k141_97_2370_754.
- 2 Pyruvate + H+ => CO2 + (2S)-2-hydroxy-2-methyl-3-oxobutanoate in the cytosol. pyruvate:pyruvate acetaldehydetransferase (decarboxylating) (EC 2.2.1.6, 4.1.3.18), encoded by k141_385_2847_4424 or k141_97_2370_754.

Subsystem: pyruvate fermentation to (S)-acetoin